Phosphonate and phosphinate metabolism - Brucella abortus A13334
KEGG pathway baa00440
Organism: Brucella abortus A13334 (Prokaryotes > Bacteria > Alphaproteobacteria > Brucella)
Derived from the reference map by orthology, which does not show that the pathway is active here.
Class: Metabolism > Metabolism of other amino acids

Reactions
- alpha-D-Ribose 1-methylphosphonate 5-triphosphate => alpha-D-Ribose 1-methylphosphonate 5-phosphate. alpha-D-Ribose 1-methylphosphonate 5-triphosphate + H2O <=> alpha-D-Ribose 1-methylphosphonate 5-phosphate + Diphosphate (R10186, EC 3.6.1.63). Catalysed by alpha-D-ribose 1-methylphosphonate 5-triphosphate diphosphatase: BAA13334_I02592.
- alpha-D-Ribose 1,2-cyclic phosphate 5-phosphate => D-Ribose 1,5-bisphosphate. alpha-D-Ribose 1,2-cyclic phosphate 5-phosphate + H2O <=> D-Ribose 1,5-bisphosphate (R10205, EC 3.1.4.55). Catalysed by phosphoribosyl 1,2-cyclic phosphate phosphodiesterase: BAA13334_I02385.
